Cardiolipin Biosynthesis CL(i-12:0/i-19:0/i-21:0/a-13:0)[rac] (SMP0525027)

Organism: Mus musculus
Category: Metabolite Pathway / Metabolic

Summary
Cardiolipin (CL) is an important component of the inner mitochondrial membrane where it constitutes about 20% of the total lipid composition. It is essential for the optimal function of numerous enzymes that are involved in mitochondrial energy metabolism (Wikipedia). Cardiolipin biosynthesis occurs mainly in the mitochondria, but there also exists an alternative synthesis route for CDP-diacylglycerol that takes place in the endoplasmic reticulum. This second route may supplement this pathway. All membrane-localized enzymes are coloured dark green in the image. First, dihydroxyacetone phosphate (or glycerone phosphate) from glycolysis is used by the cytosolic enzyme glycerol-3-phosphate dehydrogenase [NAD(+)] to synthesize sn-glycerol 3-phosphate. Second, the mitochondrial outer membrane enzyme glycerol-3-phosphate acyltransferase esterifies an acyl-group to the sn-1 position of sn-glycerol 3-phosphate to form 1-acyl-sn-glycerol 3-phosphate (lysophosphatidic acid or LPA). Third, the enzyme 1-acyl-sn-glycerol-3-phosphate acyltransferase converts LPA into phosphatidic acid (PA or 1,2-diacyl-sn-glycerol 3-phosphate) by esterifying an acyl-group to the sn-2 position of the glycerol backbone. PA is then transferred to the inner mitochondrial membrane to continue cardiolipin synthesis. Fourth, magnesium-dependent phosphatidate cytidylyltransferase catalyzes the conversion of PA into CDP-diacylglycerol. Fifth, CDP-diacylglycerol--glycerol-3-phosphate 3-phosphatidyltransferase synthesizes phosphatidylglycerophosphate (PGP). Sixth, phosphatidylglycerophosphatase and protein-tyrosine phosphatase dephosphorylates PGP to form phosphatidylglycerol (PG). Last, cardiolipin synthase catalyzes the synthesis of cardiolipin by transferring a phosphatidyl group from a second CDP-diacylglycerol to PG. It requires a divalent metal cation cofactor.

Proteins
Glycerol-3-phosphate dehydrogenase [NAD(+)], cytoplasmic (Gpd1, P13707); Glycerol-3-phosphate dehydrogenase [NAD(+)], cytoplasmic (Gpd1, Q5DTS5); 1-Acyl-sn-glycerol-3-phosphate acyltransferase epsilon (Agpat5, Q9D1E8); 1-acyl-sn-glycerol-3-phosphate acyltransferase epsilon (Agpat5, Q8CGN6); Phosphatidate cytidylyltransferase 2 (Cds2, Q99L43); Phosphatidate cytidylyltransferase 2 (Cds2, Q6NSU1); CDP-diacylglycerol--glycerol-3-phosphate 3-phosphatidyltransferase, mitochondrial (Pgs1, Q8BHF7); CDP-diacylglycerol--glycerol-3-phosphate 3-phosphatidyltransferase, mitochondrial (Pgs1, Q8R4R7); Phosphatidylglycerophosphatase and protein-tyrosine phosphatase 1 (Ptpmt1, Q66GT5); Phosphatidylglycerophosphatase and protein-tyrosine phosphatase 1 (Ptpmt1, Q9D622); Glycerol-3-phosphate acyltransferase; Cardiolipin synthase

Genes in the diagram
Gpam, Crls1

Metabolites
CDP-DG(i-12:0/i-19:0); CDP-DG(i-21:0/a-13:0); Coenzyme A; Cytidine monophosphate; Cytidine triphosphate; Dihydroxyacetone phosphate; Glycerol 3-phosphate; Hydrogen Ion; Isododecanoyl-CoA; Isononadecanoyl-CoA; LysoPA(i-12:0/0:0); NAD; NADH; PA(i-12:0/i-19:0); PG(16:0/16:0); PGP(i-12:0/i-19:0); Phosphate; Pyrophosphate; Water

Reactions among these elements
1. Dihydroxyacetone phosphate + NADH => Glycerol 3-phosphate + NAD; catalyst: Glycerol-3-phosphate dehydrogenase [NAD(+)], cytoplasmic (Gpd1)
2. Isododecanoyl-CoA + Glycerol 3-phosphate => Coenzyme A + LysoPA(i-12:0/0:0); catalyst: Glycerol-3-phosphate acyltransferase
3. LysoPA(i-12:0/0:0) + Isononadecanoyl-CoA => PA(i-12:0/i-19:0) + Coenzyme A; catalyst: 1-Acyl-sn-glycerol-3-phosphate acyltransferase epsilon
4. Cytidine triphosphate + PA(i-12:0/i-19:0) => Pyrophosphate + CDP-DG(i-12:0/i-19:0); catalyst: Phosphatidate cytidylyltransferase 2
5. CDP-DG(i-12:0/i-19:0) + Glycerol 3-phosphate => PGP(i-12:0/i-19:0) + Cytidine monophosphate; catalyst: CDP-diacylglycerol--glycerol-3-phosphate 3-phosphatidyltransferase, mitochondrial

References
PMID 3027100, PMID 3755721, PMID 3015943, PMID 1721057, PMID 16682971, PMID 16141072